One subsystem of metaCyc (sthiele/pyasp), a genome-scale metabolic model of an organism or community that the file does not name: 3 reactions.
The model file names no subsystems; reactions are grouped by the subsystem or pathway that their identifiers have in BiGG, VMH, KEGG or MetaCyc, so a group may be only a fragment of its pathway.

reaction | equation | compartment | EC | gene rule | PMID
DGD1 | a monogalactosyldiacylgycerol: C11H16O10R1R2 + UDP-D-galactose: C15H22N2O17P2 <=> a digalactosyldiacylglycerol: C17H26O15R1R2 + UDP: C9H11N2O12P2 | CCO-CYTOSOL | - | - | -
Galactolipid galactosyltransferase | 2 a monogalactosyldiacylgycerol: C11H16O10R1R2 <=> a beta,beta digalactosyldiacylglycerol: C17H26O15R1R2 + a 1,2-diacylglycerol: C5H6O5R1R2 | CCO-CYTOSOL | - | - | -
beta,beta digalactosyldiacylglycerol galactosyltransferase | a monogalactosyldiacylgycerol: C11H16O10R1R2 + a beta,beta digalactosyldiacylglycerol: C17H26O15R1R2 <=> a trigalactosyldiacylglycerol: C23H36O20R1R2 + a 1,2-diacylglycerol: C5H6O5R1R2 | CCO-CYTOSOL | - | - | -

Subsystem: galactolipid biosynthesis I